One subsystem of filtered-Reactions.tbl (DriesClose/Validation-PaRMMoSaHN), a genome-scale metabolic model of an organism or community that the file does not name: 8 reactions and 6 genes.

1. hydrogen-carbonate:L-glutamine amido-ligase (ADP-forming, carbamate-phosphorylating), EC 6.3.5.5, 2.7.2.9
   H2O + 2 ATP + L-Glutamine + H2CO3 -> Phosphate + 2 H+ + 2 ADP + L-Glutamate + Carbamoylphosphate  (cytosol)
   Genes: MAHDIM_07725 and MAHDIM_09030

2. Carbamoyl-phosphate:L-aspartate carbamoyltransferase, EC 2.1.3.2
   Carbamoylphosphate + L-Aspartate <-> Phosphate + H+ + N-Carbamoyl-L-aspartate  (cytosol)

3. (S)-Dihydroorotate amidohydrolase, EC 3.5.2.3
   H2O + S-Dihydroorotate <-> H+ + N-Carbamoyl-L-aspartate  (cytosol)
   Genes: MAHDIM_06145

4. rxn07456, EC 6.3.5.5, 2.7.2.9
   2 ATP + H2CO3 + NH3 -> Phosphate + 2 H+ + 2 ADP + Carbamoylphosphate  (cytosol)
   Genes: MAHDIM_07725 and MAHDIM_09030

5. (S)-dihydroorotate:quinone oxidoreductase, EC 1.3.98.1, 1.3.3.1
   S-Dihydroorotate + Ubiquinone-8 -> Orotate + Ubiquinol-8  (cytosol)
   Genes: MAHDIM_08405

6. Orotidine-5'-phosphate:diphosphate phospho-alpha-D-ribosyl-transferase, EC 2.4.2.10
   PRPP + Orotate -> PPi + H+ + Orotidylic acid  (cytosol)
   Genes: MAHDIM_06140

7. orotidine-5'-phosphate carboxy-lyase (UMP-forming), EC 4.1.1.23
   H+ + Orotidylic acid -> CO2 + UMP  (cytosol)
   Genes: MAHDIM_07645

8. 5-fluorouridine monophosphate:diphosphate phospho-alpha-D-ribosyl-transferase, EC 2.4.2.10
   PRPP + 5-FU -> PPi + 5-Fluorouridine monophosphate  (cytosol)
   Genes: MAHDIM_06140

Genes: MAHDIM_07725, MAHDIM_09030, MAHDIM_07645, MAHDIM_06140, MAHDIM_06145, MAHDIM_08405

Subsystem: UMP biosynthesis I